Pathway: Metabolic pathways - Xanthomonas vasicola pv. vasculorum (part 6 of 8)
KEGG pathway xva01100
Organism: Xanthomonas vasicola pv. vasculorum (Prokaryotes > Bacteria > other Gammaproteobacteria > Xanthomonas)
The steps and any description are KEGG's general ones. This genome's genes are matched to them by orthology.

Further reactions
- Pantetheine 4'-phosphate <=> Dephospho-CoA. Dephospho-CoA + H2O <=> Pantetheine 4'-phosphate + AMP (R03036, EC 3.6.1.9). Catalysed by nucleoside triphosphate diphosphatase: C7V42_15620.
- Acetoacetyl-CoA <=> Acetoacetate. Succinyl-CoA + Acetoacetate <=> Succinate + Acetoacetyl-CoA (R00410, EC 2.8.3.5). Catalysed by 3-oxoacid CoA-transferase subunit A: C7V42_18350; 3-oxoacid CoA-transferase subunit B: C7V42_18345.
- (S)-3-Hydroxybutanoyl-CoA <=> (R)-3-Hydroxybutanoyl-CoA (R03276, EC 5.1.2.3). Catalysed by 3-hydroxyacyl-CoA dehydrogenase / enoyl-CoA hydratase / 3-hydroxybutyryl-CoA epimerase: C7V42_07140.
- (R)-3-Hydroxybutanoyl-CoA <=> Poly-beta-hydroxybutyrate. n (R)-3-Hydroxybutanoyl-CoA <=> Poly-beta-hydroxybutyrate + n CoA (R04254, EC 2.3.1.304). Catalysed by poly[(R)-3-hydroxyalkanoate] polymerase subunit PhaC: C7V42_11035; poly[(R)-3-hydroxyalkanoate] polymerase subunit PhaE: C7V42_11030.
- Poly-beta-hydroxybutyrate <=> (R)-3-((R)-3-Hydroxybutanoyloxy)butanoate. Poly-beta-hydroxybutyrate + H2O <=> Poly[(R)-3-hydroxybutanoate]x + (R)-3-((R)-3-Hydroxybutanoyloxy)butanoate (R05118, EC 3.1.1.75). Catalysed by poly(3-hydroxybutyrate) depolymerase: C7V42_07605.
- Crotonoyl-CoA <=> Butanoyl-CoA. Butanoyl-CoA + NAD+ <=> Crotonoyl-CoA + NADH + H+ (R01171, EC 1.3.1.44). Catalysed by enoyl-[acyl-carrier protein] reductase / trans-2-enoyl-CoA reductase (NAD+): C7V42_00455.
- 3-Oxopropanoate <=> beta-Alanine. L-Alanine + 3-Oxopropanoate <=> Pyruvate + beta-Alanine (R00907, EC 2.6.1.18). Catalysed by beta-alanine--pyruvate transaminase: C7V42_09830.
- 3-Oxopropanoate <=> beta-Alanine. beta-Alanine + 2-Oxoglutarate <=> 3-Oxopropanoate + L-Glutamate (R00908, EC 2.6.1.19). Catalysed by 4-aminobutyrate aminotransferase / (S)-3-amino-2-methylpropionate transaminase / 5-aminovalerate transaminase: C7V42_21075.
- Propanoyl-CoA <=> 2-Methylacetoacetyl-CoA. Propanoyl-CoA + Acetyl-CoA <=> CoA + 2-Methylacetoacetyl-CoA (R00927, EC 2.3.1.16). Catalysed by acetyl-CoA acyltransferase: C7V42_11880.
- Propanoyl-CoA <=> Enzyme N6-(S-propyldihydrolipoyl)lysine. Propanoyl-CoA + Enzyme N6-(dihydrolipoyl)lysine <=> CoA + Enzyme N6-(S-propyldihydrolipoyl)lysine (R10998, EC 2.3.1.168). Catalysed by 2-oxoisovalerate dehydrogenase E2 component (dihydrolipoyl transacylase): C7V42_02240.
- L-Glutamate <=> L-Glutamine. L-Glutamine + H2O <=> L-Glutamate + Ammonia (R00256, EC 6.3.5.5). Catalysed by carbamoyl-phosphate synthase large subunit: carB; carbamoyl-phosphate synthase small subunit: C7V42_12665.
- 2-Oxoglutaramate <=> 2-Oxoglutarate. 2-Oxoglutaramate + H2O <=> 2-Oxoglutarate + Ammonia (R00269, EC 3.5.1.3). Catalysed by omega-amidase: C7V42_10555.
- 2-Oxoglutarate <=> L-Glutamate. 2 L-Glutamate + NADP+ <=> L-Glutamine + 2-Oxoglutarate + NADPH + H+ (R00114, EC 1.4.1.13). Catalysed by glutamate synthase (NADPH) large chain: C7V42_00175; glutamate synthase (NADPH) small chain: C7V42_00170.
- L-Glutamate <=> (S)-1-Pyrroline-5-carboxylate. (S)-1-Pyrroline-5-carboxylate + NAD+ + 2 H2O <=> L-Glutamate + NADH + H+ (R00707, EC 1.2.1.88). Catalysed by RHH-type transcriptional regulator, proline utilization regulon repressor / proline dehydrogenase / delta 1-pyrroline-5-carboxylate dehydrogenase: C7V42_20005.
- 2-Oxoglutarate <=> L-Glutamate. L-Glutamate + NAD+ + H2O <=> 2-Oxoglutarate + Ammonia + NADH + H+ (R00243, EC 1.4.1.2). Catalysed by glutamate dehydrogenase: C7V42_09790.
- Glyoxylate <=> Glycolate. Glycolate + NADP+ <=> Glyoxylate + NADPH + H+ (R00465, EC 1.1.1.79). Catalysed by glyoxylate/hydroxypyruvate/2-ketogluconate reductase: C7V42_13880.
- L-erythro-4-Hydroxyglutamate <=> L-1-Pyrroline-3-hydroxy-5-carboxylate. L-1-Pyrroline-3-hydroxy-5-carboxylate + NAD+ + 2 H2O <=> L-erythro-4-Hydroxyglutamate + NADH + H+ (R04444, EC 1.2.1.88). Catalysed by RHH-type transcriptional regulator, proline utilization regulon repressor / proline dehydrogenase / delta 1-pyrroline-5-carboxylate dehydrogenase: C7V42_20005.
- L-erythro-4-Hydroxyglutamate <=> L-1-Pyrroline-3-hydroxy-5-carboxylate. L-1-Pyrroline-3-hydroxy-5-carboxylate + NADP+ + 2 H2O <=> L-erythro-4-Hydroxyglutamate + NADPH + H+ (R04445, EC 1.2.1.88). Catalysed by RHH-type transcriptional regulator, proline utilization regulon repressor / proline dehydrogenase / delta 1-pyrroline-5-carboxylate dehydrogenase: C7V42_20005.
- L-erythro-4-Hydroxyglutamate <=> L-4-Hydroxyglutamate semialdehyde. L-erythro-4-Hydroxyglutamate + NADH + H+ <=> L-4-Hydroxyglutamate semialdehyde + NAD+ + H2O (R05051, EC 1.2.1.88). Catalysed by RHH-type transcriptional regulator, proline utilization regulon repressor / proline dehydrogenase / delta 1-pyrroline-5-carboxylate dehydrogenase: C7V42_20005.
- Pyridoxine <=> Pyridoxine phosphate. ATP + Pyridoxine <=> ADP + Pyridoxine phosphate (R01909, EC 2.7.1.35). Catalysed by pyridoxine kinase: C7V42_08240.
- Glycine <=> L-2-Amino-3-oxobutanoic acid. Acetyl-CoA + Glycine <=> CoA + L-2-Amino-3-oxobutanoic acid (R00371, EC 2.3.1.29). Catalysed by glycine C-acetyltransferase: kbl (C7V42_05500).
- Glycine <=> L-Threonine. L-Threonine <=> Glycine + Acetaldehyde (R00751, EC 4.1.2.48). Catalysed by threonine aldolase: C7V42_02485.
- L-Threonine <=> L-2-Amino-3-oxobutanoic acid. L-Threonine + NAD+ <=> L-2-Amino-3-oxobutanoic acid + NADH + H+ (R01465, EC 1.1.1.103). Catalysed by threonine 3-dehydrogenase: C7V42_05530.
- Acetate <=> Acetyl adenylate. ATP + Acetate <=> Diphosphate + Acetyl adenylate (R00316, EC 6.2.1.1). Catalysed by acetyl-CoA synthetase: acs.
- Acetyl adenylate <=> Acetyl-CoA. Acetyl adenylate + CoA <=> AMP + Acetyl-CoA (R00236, EC 6.2.1.1). Catalysed by acetyl-CoA synthetase: acs.
- Phosphonoacetaldehyde <=> Phosphonoacetate. Phosphonoacetaldehyde + NAD+ + H2O <=> Phosphonoacetate + NADH + H+ (R04251, EC 1.2.1.-). Catalysed by phosphonoacetaldehyde dehydrogenase: phnY (C7V42_03505).
- Acetyl phosphate <=> Acetate. Acetyl phosphate + H2O <=> Acetate + Orthophosphate (R00317, EC 3.6.1.7). Catalysed by acylphosphatase: C7V42_05080.
- Pyruvate <=> Acetyl-CoA. Pyruvate + CoA + NAD+ <=> Acetyl-CoA + CO2 + NADH + H+ (R00209, EC 1.2.1.104). Catalysed by pyruvate dehydrogenase E1 component: aceE (C7V42_03015); dihydrolipoyl dehydrogenase: lpdA; pyruvate dehydrogenase E2 component (dihydrolipoyllysine-residue acetyltransferase): C7V42_18760.
- Pyruvate <=> L-Cysteine. L-Cysteine + H2O <=> Hydrogen sulfide + Pyruvate + Ammonia (R00782, EC 4.4.1.1, 4.4.1.28). Catalysed by cystathionine gamma-lyase: C7V42_18480; L-cysteine desulfidase: C7V42_18595.
- L-Cystine <=> Thiocysteine. L-Cystine + H2O <=> Pyruvate + Ammonia + Thiocysteine (R02408, EC 4.4.1.1). Catalysed by cystathionine gamma-lyase: C7V42_18480.
- D-Alanine <=> D-Alanyl-D-alanine. ATP + 2 D-Alanine <=> ADP + Orthophosphate + D-Alanyl-D-alanine (R01150, EC 6.3.2.4). Catalysed by D-alanine-D-alanine ligase: C7V42_01045, C7V42_04350.
- Pyruvate <=> Mercaptopyruvate. Mercaptopyruvate + Thioredoxin <=> Hydrogen sulfide + Pyruvate + Thioredoxin disulfide (R03105, EC 2.8.1.2). Catalysed by thiosulfate/3-mercaptopyruvate sulfurtransferase: C7V42_08585.
- L-Cysteine <=> D-Cysteine (R00903, EC 5.1.1.10). Catalysed by amino-acid racemase: C7V42_12935.
- Pyruvate <=> Acetate. Pyruvate + Ubiquinone + H2O <=> Acetate + Ubiquinol + CO2 (R03145, EC 1.2.5.1). Catalysed by pyruvate dehydrogenase (quinone): C7V42_00945.
- Phosphoenolpyruvate <=> Pyruvate. Nucleoside triphosphate + Pyruvate <=> NDP + Phosphoenolpyruvate (R02320, EC 2.7.1.40). Catalysed by pyruvate kinase: pyk.
- 2-Oxoglutarate <=> Succinyl-CoA. 2-Oxoglutarate + CoA + NAD+ <=> Succinyl-CoA + CO2 + NADH + H+ (R08549, EC 1.2.1.105). Catalysed by 2-oxoglutarate dehydrogenase E1 component: sucA; dihydrolipoyl dehydrogenase: lpdA; 2-oxoglutarate dehydrogenase E2 component (dihydrolipoamide succinyltransferase): sucB.
- L-Glutamine <=> D-Glutamine (R00579, EC 5.1.1.10). Catalysed by amino-acid racemase: C7V42_12935.
- 5'-Methylthioadenosine <=> 5'-S-Methyl-5'-thioinosine. 5'-Methylthioadenosine + H2O <=> 5'-S-Methyl-5'-thioinosine + Ammonia (R09660, EC 3.5.4.31). Catalysed by 5-methylthioadenosine/S-adenosylhomocysteine deaminase: C7V42_10295.
- 5'-S-Methyl-5'-thioinosine <=> S-Methyl-5-thio-D-ribose 1-phosphate. 5'-S-Methyl-5'-thioinosine + Orthophosphate <=> Hypoxanthine + S-Methyl-5-thio-D-ribose 1-phosphate (R09668, EC 2.4.2.44). Catalysed by 5'-methylthioinosine phosphorylase: C7V42_07230.
- Succinate semialdehyde <=> 2,4-Dihydroxyhept-2-enedioate. Succinate semialdehyde + Pyruvate <=> 2,4-Dihydroxyhept-2-enedioate (R01647, EC 4.1.2.52). Catalysed by 4-hydroxy-2-oxoheptanedioate aldolase: C7V42_16315.
- 2-Methylprop-2-enoyl-CoA <=> (S)-3-Hydroxyisobutyryl-CoA. 2-Methylprop-2-enoyl-CoA + H2O <=> (S)-3-Hydroxyisobutyryl-CoA (R04224, EC 4.2.1.17). Catalysed by 3-hydroxyacyl-CoA dehydrogenase / enoyl-CoA hydratase / 3-hydroxybutyryl-CoA epimerase: C7V42_07140.
- (S)-3-Hydroxyisobutyrate <=> (S)-Methylmalonate semialdehyde. (S)-3-Hydroxyisobutyrate + NAD+ <=> (S)-Methylmalonate semialdehyde + NADH + H+ (R05066, EC 1.1.1.31). Catalysed by 3-hydroxyisobutyrate dehydrogenase: mmsB (C7V42_07120).
- (S)-Methylmalonate semialdehyde <=> Propanoyl-CoA. (S)-Methylmalonate semialdehyde + CoA + NAD+ <=> Propanoyl-CoA + CO2 + NADH + H+ (R00935, EC 1.2.1.27). Catalysed by malonate-semialdehyde dehydrogenase (acetylating) / methylmalonate-semialdehyde dehydrogenase: mmsA.
- (S)-Methylmalonate semialdehyde <=> L-3-Aminoisobutanoate. L-Alanine + (S)-Methylmalonate semialdehyde <=> Pyruvate + L-3-Aminoisobutanoate (R04187, EC 2.6.1.18). Catalysed by beta-alanine--pyruvate transaminase: C7V42_09830.
- (S)-Methylmalonate semialdehyde <=> L-3-Aminoisobutanoate. L-3-Aminoisobutanoate + 2-Oxoglutarate <=> (S)-Methylmalonate semialdehyde + L-Glutamate (R04188, EC 2.6.1.22). Catalysed by 4-aminobutyrate aminotransferase / (S)-3-amino-2-methylpropionate transaminase / 5-aminovalerate transaminase: C7V42_21075.
- 2-Methylpropanoyl-CoA <=> [Dihydrolipoyllysine-residue (2-methylpropanoyl)transferase] S-(2-methylpropanoyl)dihydrolipoyllysine. 2-Methylpropanoyl-CoA + Enzyme N6-(dihydrolipoyl)lysine <=> CoA + [Dihydrolipoyllysine-residue (2-methylpropanoyl)transferase] S-(2-methylpropanoyl)dihydrolipoyllysine (R02662, EC 2.3.1.168). Catalysed by 2-oxoisovalerate dehydrogenase E2 component (dihydrolipoyl transacylase): C7V42_02240.
- (9Z,12Z,15Z)-Octadecatrienoic acid <=> Phosphatidylcholine. Phosphatidylcholine + H2O <=> 1-Acyl-sn-glycero-3-phosphocholine + (9Z,12Z,15Z)-Octadecatrienoic acid (R07859, EC 3.1.1.4). Catalysed by phospholipase A1/A2: C7V42_07990.
- (9Z,12Z,15Z)-Octadecatrienoic acid <=> Phosphatidylcholine. Phosphatidylcholine + H2O <=> 2-Acyl-sn-glycero-3-phosphocholine + (9Z,12Z,15Z)-Octadecatrienoic acid (R07860, EC 3.1.1.32). Catalysed by phospholipase A1/A2: C7V42_07990.
- D-Phenylalanine <=> Phenylpyruvate. D-Phenylalanine + H2O + Quinone <=> Phenylpyruvate + Ammonia + Hydroquinone (R01374, EC 1.4.5.1). Catalysed by D-amino-acid dehydrogenase: C7V42_14055, C7V42_18915.
- Phenylpyruvate <=> 2-Hydroxyphenylacetate. Phenylpyruvate + Oxygen <=> 2-Hydroxyphenylacetate + CO2 (R01372, EC 1.13.11.27). Catalysed by 4-hydroxyphenylpyruvate dioxygenase: hppD.
- 3-Fumarylpyruvate <=> Fumarate + Pyruvate. 3-Fumarylpyruvate + H2O <=> Fumarate + Pyruvate (R01085, EC 3.7.1.20). Catalysed by fumarylpyruvate hydrolase: C7V42_17040.
- L-Phenylalanine <=> 2-Phenylacetamide. L-Phenylalanine + Oxygen <=> 2-Phenylacetamide + CO2 (R00698, EC 1.11.1.21). Catalysed by catalase-peroxidase: katG (C7V42_07020).
- L-Phenylalanine <=> L-Tyrosine. Tetrahydrobiopterin + L-Phenylalanine + Oxygen <=> Dihydrobiopterin + L-Tyrosine + H2O (R01795, EC 1.14.16.1). Catalysed by phenylalanine-4-hydroxylase: C7V42_00645.
- Mandelonitrile <=> Prunasin. Prunasin + H2O <=> Mandelonitrile + D-Glucose (R02558, EC 3.2.1.21). Catalysed by beta-glucosidase: C7V42_07880, C7V42_12995, C7V42_15695, C7V42_19905, C7V42_21610.
- Prunasin <=> Amygdalin. Prunasin + D-Glucose <=> Amygdalin + H2O (R02985, EC 3.2.1.21). Catalysed by beta-glucosidase: C7V42_07880, C7V42_12995, C7V42_15695, C7V42_19905, C7V42_21610.
- Quercetin <=> Isoquercitrin. Isoquercitrin + H2O <=> Quercetin + beta-D-Glucose (R13065, EC 3.2.1.21). Catalysed by beta-glucosidase: C7V42_07880, C7V42_12995, C7V42_15695, C7V42_19905, C7V42_21610.
- Feruloyl-CoA <=> 4-Hydroxy-3-methoxyphenyl-beta-hydroxypropanoyl-CoA. Feruloyl-CoA + H2O <=> 4-Hydroxy-3-methoxyphenyl-beta-hydroxypropanoyl-CoA (R05772, EC 4.1.2.61). Catalysed by feruloyl-CoA hydratase/lyase: C7V42_04780.
- 4-Hydroxy-3-methoxyphenyl-beta-hydroxypropanoyl-CoA <=> 4-Hydroxy-3-methoxy-benzaldehyde. 4-Hydroxy-3-methoxyphenyl-beta-hydroxypropanoyl-CoA <=> 4-Hydroxy-3-methoxy-benzaldehyde + Acetyl-CoA (R05773, EC 4.1.2.61). Catalysed by feruloyl-CoA hydratase/lyase: C7V42_04780.
- Ferulate <=> Feruloyl-CoA. Ferulate + CoA + ATP <=> Feruloyl-CoA + Products of ATP breakdown (R05744, EC 6.2.1.34). Catalysed by trans-feruloyl-CoA synthase: C7V42_04770.
- 4-Coumaryl alcohol <=> p-Hydroxyphenyl lignin (R04007, EC 1.11.1.21). Catalysed by catalase-peroxidase: katG.
- Coniferyl alcohol <=> Guaiacyl lignin (R02596, EC 1.11.1.21). Catalysed by catalase-peroxidase: katG.
- Sinapyl alcohol <=> Syringyl lignin (R03919, EC 1.11.1.21). Catalysed by catalase-peroxidase: katG.
- Itaconate <=> Itaconyl-CoA. ATP + Itaconate + CoA <=> ADP + Orthophosphate + Itaconyl-CoA (R02404, EC 6.2.1.5). Catalysed by succinyl-CoA synthetase alpha subunit: C7V42_16550; succinyl-CoA synthetase beta subunit: C7V42_16555.
- D-Fructose 6-phosphate <=> D-Fructose 1,6-bisphosphate. Diphosphate + D-Fructose 6-phosphate <=> Orthophosphate + D-Fructose 1,6-bisphosphate (R00764, EC 2.7.1.90). Catalysed by ATP-dependent phosphofructokinase / diphosphate-dependent phosphofructokinase: C7V42_17715.
- GTP <=> GMP. GTP + H2O <=> GMP + Diphosphate (R00426, EC 3.6.1.9). Catalysed by nucleoside triphosphate diphosphatase: C7V42_15620.
- GTP <=> Guanosine 3'-diphosphate 5'-triphosphate. ATP + GTP <=> AMP + Guanosine 3'-diphosphate 5'-triphosphate (R00429, EC 2.7.6.5). Catalysed by GTP pyrophosphokinase: relA (C7V42_15920); GTP diphosphokinase / guanosine-3',5'-bis(diphosphate) 3'-diphosphatase: C7V42_17480.
- Guanosine 3'-diphosphate 5'-triphosphate <=> Guanosine 3',5'-bis(diphosphate). Guanosine 3'-diphosphate 5'-triphosphate + H2O <=> Guanosine 3',5'-bis(diphosphate) + Orthophosphate (R03409, EC 3.6.1.11, 3.6.1.40). Catalysed by exopolyphosphatase / guanosine-5'-triphosphate,3'-diphosphate pyrophosphatase: ppx (C7V42_05615).
- Guanosine 3',5'-bis(diphosphate) <=> GDP. Guanosine 3',5'-bis(diphosphate) + H2O <=> GDP + Diphosphate (R00336, EC 3.1.7.2). Catalysed by GTP diphosphokinase / guanosine-3',5'-bis(diphosphate) 3'-diphosphatase: C7V42_17480.
- GDP <=> GTP. GTP + Pyruvate <=> GDP + Phosphoenolpyruvate (R00430, EC 2.7.1.40). Catalysed by pyruvate kinase: pyk.
- Guanine <=> GMP. GMP + Diphosphate <=> Guanine + 5-Phospho-alpha-D-ribose 1-diphosphate (R01229, EC 2.4.2.8). Catalysed by hypoxanthine phosphoribosyltransferase: C7V42_07225.
- Xanthine <=> Xanthosine 5'-phosphate. Xanthosine 5'-phosphate + Diphosphate <=> Xanthine + 5-Phospho-alpha-D-ribose 1-diphosphate (R02142, EC 2.4.2.8). Catalysed by hypoxanthine phosphoribosyltransferase: C7V42_07225.
- Xanthosine 5'-phosphate <=> Xanthosine. Xanthosine 5'-phosphate + H2O <=> Xanthosine + Orthophosphate (R02719, EC 3.1.3.5). Catalysed by 5'-nucleotidase: C7V42_08635; 5'/3'-nucleotidase: C7V42_13360.
- dGTP <=> dGMP. dGTP + H2O <=> dGMP + Diphosphate (R01855, EC 3.6.1.-). Catalysed by XTP/dITP diphosphohydrolase: rdgB (C7V42_17510).
- Deoxyguanosine <=> dGMP. dGMP + H2O <=> Deoxyguanosine + Orthophosphate (R01968, EC 3.1.3.5). Catalysed by 5'-nucleotidase: C7V42_08635; 5'/3'-nucleotidase: C7V42_13360.
- Dihydrofolate <=> Folate. Dihydrofolate + NAD+ <=> Folate + NADH + H+ (R02235, EC 1.5.1.3). Catalysed by dihydrofolate reductase: C7V42_04670.
- Folate <=> Tetrahydrofolate. Tetrahydrofolate + 2 NAD+ <=> Folate + 2 NADH + 2 H+ (R00937, EC 1.5.1.3). Catalysed by dihydrofolate reductase: C7V42_04670.
- Tetrahydrofolate <=> 10-Formyltetrahydrofolate. 10-Formyltetrahydrofolate + H2O <=> Formate + Tetrahydrofolate (R00944, EC 3.5.1.10). Catalysed by formyltetrahydrofolate deformylase: purU (C7V42_01555).
- Folinic acid <=> 5,10-Methenyltetrahydrofolate. ATP + Folinic acid + H+ <=> ADP + Orthophosphate + 5,10-Methenyltetrahydrofolate (R02301, EC 6.3.3.2). Catalysed by 5-formyltetrahydrofolate cyclo-ligase: C7V42_17565.
- Tetrahydrofolate <=> 10-Formyltetrahydrofolate. L-Methionyl-tRNA + 10-Formyltetrahydrofolate <=> Tetrahydrofolate + N-Formylmethionyl-tRNA (R03940, EC 2.1.2.9). Catalysed by methionyl-tRNA formyltransferase: C7V42_19530.
- Tetrahydrofolate <=> 5,10-Methenyltetrahydrofolate. 5'-Phosphoribosylglycinamide + 5,10-Methenyltetrahydrofolate + H2O <=> 5'-Phosphoribosyl-N-formylglycinamide + Tetrahydrofolate (R04326, EC 2.1.2.2). Catalysed by phosphoribosylglycinamide formyltransferase 1: C7V42_15115.
- Folate <=> Tetrahydrofolate. Tetrahydrofolate + 2 NADP+ <=> Folate + 2 NADPH + 2 H+ (R00940, EC 1.5.1.3). Catalysed by dihydrofolate reductase: C7V42_04670.
- Dihydrofolate <=> Folate. Dihydrofolate + NADP+ <=> Folate + NADPH + H+ (R02236, EC 1.5.1.3). Catalysed by dihydrofolate reductase: C7V42_04670.
- L-Methionine <=> Methanethiol. O-Acetyl-L-homoserine + Methanethiol <=> L-Methionine + Acetate (R00651, EC 2.5.1.49). Catalysed by O-acetylhomoserine (thiol)-lyase: C7V42_16190.
- Thiosulfate <=> Sulfite. Thiosulfate + Cyanide ion <=> Sulfite + Thiocyanate (R01931, EC 2.8.1.1). Catalysed by thiosulfate/3-mercaptopyruvate sulfurtransferase: C7V42_08585.
- P1,P4-Bis(5'-adenosyl)tetraphosphate <=> ADP. P1,P4-Bis(5'-adenosyl)tetraphosphate + H2O <=> 2 ADP (R00125, EC 3.6.1.41). Catalysed by bis(5'-nucleosyl)-tetraphosphatase (symmetrical): C7V42_04675.
- AMP <=> Adenine. AMP + H2O <=> Adenine + D-Ribose 5-phosphate (R00182, EC 3.2.2.4). Catalysed by pyrimidine/purine-5'-nucleotide nucleosidase: C7V42_13590.
- AMP <=> Adenosine. ATP + Adenosine <=> ADP + AMP (R00185, EC 2.7.1.20). Catalysed by adenosine kinase: C7V42_03545.
- Adenosine <=> Adenine. Adenosine + Orthophosphate <=> Adenine + alpha-D-Ribose 1-phosphate (R01561, EC 2.4.2.1). Catalysed by purine-nucleoside/S-methyl-5'-thioadenosine phosphorylase / adenosine deaminase: pgeF.
- AMP <=> Adenine. AMP + Diphosphate <=> Adenine + 5-Phospho-alpha-D-ribose 1-diphosphate (R00190, EC 2.4.2.7). Catalysed by adenine phosphoribosyltransferase: C7V42_10215.
- ATP <=> AMP. ATP + H2O <=> AMP + Diphosphate (R00087, EC 3.6.1.9). Catalysed by nucleoside triphosphate diphosphatase: C7V42_15620.
- dATP <=> dADP. dATP + Pyruvate <=> dADP + Phosphoenolpyruvate (R01138, EC 2.7.1.40). Catalysed by pyruvate kinase: pyk.
- dADP <=> dAMP. ATP + dAMP <=> ADP + dADP (R01547, EC 2.7.4.3). Catalysed by adenylate kinase: C7V42_17710.
- dAMP <=> Deoxyadenosine. dAMP + H2O <=> Deoxyadenosine + Orthophosphate (R02088, EC 3.1.3.5). Catalysed by 5'-nucleotidase: C7V42_08635; 5'/3'-nucleotidase: C7V42_13360.
- Deoxyadenosine <=> Deoxyinosine. Deoxyadenosine + H2O <=> Deoxyinosine + Ammonia (R02556, EC 3.5.4.4). Catalysed by adenosine deaminase: C7V42_01445.
- Methanesulfonic acid <=> Sulfite. Methanesulfonic acid + Reduced FMN + Oxygen <=> FMN + Sulfite + H2O + Formaldehyde (R10206, EC 1.14.14.34, 1.14.14.5). Catalysed by FMN reductase: msuE (C7V42_01590).
- L-Methionine <=> L-Methionine S-oxide. L-Methionine + Thioredoxin disulfide + H2O <=> L-Methionine S-oxide + Thioredoxin (R02025, EC 1.8.4.14). Catalysed by L-methionine (R)-S-oxide reductase: C7V42_18550.
- Cob(I)yrinate a,c diamide <=> Adenosyl cobyrinate a,c diamide. Cob(I)yrinate a,c diamide + ATP <=> Adenosyl cobyrinate a,c diamide + Triphosphate (R05220, EC 2.5.1.17). Catalysed by cob(I)alamin adenosyltransferase: C7V42_04715.
- 1-(5'-Phosphoribosyl)-5-amino-4-imidazolecarboxamide <=> 5-Amino-4-imidazolecarboxyamide. 1-(5'-Phosphoribosyl)-5-amino-4-imidazolecarboxamide + Diphosphate <=> 5-Amino-4-imidazolecarboxyamide + 5-Phospho-alpha-D-ribose 1-diphosphate (R04378, EC 2.4.2.7). Catalysed by adenine phosphoribosyltransferase: C7V42_10215.
- IMP <=> Hypoxanthine. IMP + Diphosphate <=> Hypoxanthine + 5-Phospho-alpha-D-ribose 1-diphosphate (R01132, EC 2.4.2.8). Catalysed by hypoxanthine phosphoribosyltransferase: C7V42_07225.
- Dimethylallyl diphosphate <=> tRNA containing 6-isopentenyladenosine. Dimethylallyl diphosphate + tRNA adenine <=> Diphosphate + tRNA containing 6-isopentenyladenosine (R01122, EC 2.5.1.75). Catalysed by tRNA dimethylallyltransferase: C7V42_13315.
- 3-Methyl-2-oxobutanoic acid <=> L-Valine. L-Valine + Pyruvate <=> 3-Methyl-2-oxobutanoic acid + L-Alanine (R01215, EC 2.6.1.66). Catalysed by alanine-synthesizing transaminase: C7V42_18075.
- 3-Methyl-2-oxobutanoic acid <=> L-Valine. L-Valine + H2O + NAD+ <=> 3-Methyl-2-oxobutanoic acid + Ammonia + NADH + H+ (R01434, EC 1.4.1.9). Catalysed by leucine dehydrogenase: C7V42_07315.
- 3-Methyl-2-oxobutanoic acid <=> [Dihydrolipoyllysine-residue (2-methylpropanoyl)transferase] S-(2-methylpropanoyl)dihydrolipoyllysine. 3-Methyl-2-oxobutanoic acid + Enzyme N6-(lipoyl)lysine <=> [Dihydrolipoyllysine-residue (2-methylpropanoyl)transferase] S-(2-methylpropanoyl)dihydrolipoyllysine + CO2 (R01701, EC 1.2.4.4). Catalysed by 2-oxoisovalerate dehydrogenase E1 component subunit alpha: pdhA; 2-oxoisovalerate dehydrogenase E1 component subunit beta: C7V42_02250.
- 2-Oxobutanoate <=> 2-(alpha-Hydroxypropyl)thiamine diphosphate. 2-Oxobutanoate + Thiamin diphosphate <=> 2-(alpha-Hydroxypropyl)thiamine diphosphate + CO2 (R10996, EC 1.2.4.4). Catalysed by 2-oxoisovalerate dehydrogenase E1 component subunit alpha: pdhA; 2-oxoisovalerate dehydrogenase E1 component subunit beta: C7V42_02250.
- 2-(alpha-Hydroxypropyl)thiamine diphosphate <=> Enzyme N6-(S-propyldihydrolipoyl)lysine. 2-(alpha-Hydroxypropyl)thiamine diphosphate + Enzyme N6-(lipoyl)lysine <=> Enzyme N6-(S-propyldihydrolipoyl)lysine + Thiamin diphosphate (R10997, EC 1.2.4.4). Catalysed by 2-oxoisovalerate dehydrogenase E1 component subunit alpha: pdhA; 2-oxoisovalerate dehydrogenase E1 component subunit beta: C7V42_02250.
- (S)-3-Methyl-2-oxopentanoic acid <=> L-Isoleucine. L-Isoleucine + NAD+ + H2O <=> (S)-3-Methyl-2-oxopentanoic acid + Ammonia + NADH + H+ (R02196, EC 1.4.1.9). Catalysed by leucine dehydrogenase: C7V42_07315.
- (S)-3-Methyl-2-oxopentanoic acid <=> [Dihydrolipoyllysine-residue (2-methylpropanoyl)transferase] S-(2-methylbutanoyl)dihydrolipoyllysine. (S)-3-Methyl-2-oxopentanoic acid + Enzyme N6-(lipoyl)lysine <=> [Dihydrolipoyllysine-residue (2-methylpropanoyl)transferase] S-(2-methylbutanoyl)dihydrolipoyllysine + CO2 (R04225, EC 1.2.4.4). Catalysed by 2-oxoisovalerate dehydrogenase E1 component subunit alpha: pdhA; 2-oxoisovalerate dehydrogenase E1 component subunit beta: C7V42_02250.
- (S)-2-Methylbutanoyl-CoA <=> [Dihydrolipoyllysine-residue (2-methylpropanoyl)transferase] S-(2-methylbutanoyl)dihydrolipoyllysine. (S)-2-Methylbutanoyl-CoA + Enzyme N6-(dihydrolipoyl)lysine <=> CoA + [Dihydrolipoyllysine-residue (2-methylpropanoyl)transferase] S-(2-methylbutanoyl)dihydrolipoyllysine (R03174, EC 2.3.1.168). Catalysed by 2-oxoisovalerate dehydrogenase E2 component (dihydrolipoyl transacylase): C7V42_02240.
- alpha-D-Glucose <=> D-Fructose (R00878, EC 5.3.1.5). Catalysed by xylose isomerase: xylA (C7V42_13080), xylA (C7V42_21580).
- D-Fructose <=> D-Fructose 6-phosphate. ATP + D-Fructose <=> ADP + D-Fructose 6-phosphate (R00760, EC 2.7.1.4). Catalysed by fructokinase: C7V42_08430.
- D-Fructose 1-phosphate <=> Glycerone phosphate. D-Fructose 1-phosphate <=> Glycerone phosphate + D-Glyceraldehyde (R02568, EC 4.1.2.13). Catalysed by fructose-bisphosphate aldolase, class I: C7V42_17220.
- D-Fructose 1-phosphate <=> D-Fructose 1,6-bisphosphate. ATP + D-Fructose 1-phosphate <=> ADP + D-Fructose 1,6-bisphosphate (R13203, EC 2.7.1.56). Catalysed by 1-phosphofructokinase: pfkB (C7V42_09730).
- D-Mannose <=> D-Mannose 6-phosphate. Protein N(pi)-phospho-L-histidine + D-Mannose <=> Protein histidine + D-Mannose 6-phosphate (R02630, EC 2.7.1.191). Catalysed by mannose PTS system EIIA component: C7V42_15205.
- D-Fructose <=> D-Fructose 1-phosphate. Protein N(pi)-phospho-L-histidine + D-Fructose <=> Protein histidine + D-Fructose 1-phosphate (R03232, EC 2.7.1.202). Catalysed by fructose PTS system EIIBC or EIIC component: C7V42_09725.
- alpha-D-Glucose <=> beta-D-Glucose (R01602, EC 5.1.3.3). Catalysed by aldose 1-epimerase: C7V42_06960.
- beta-D-Glucose <=> beta-D-Glucose 6-phosphate. ATP + beta-D-Glucose <=> ADP + beta-D-Glucose 6-phosphate (R01600, EC 2.7.1.2). Catalysed by glucokinase: C7V42_11155, C7V42_15645, C7V42_15965.
- CTP <=> CMP. CTP + H2O <=> CMP + Diphosphate (R00515, EC 3.6.1.9, 3.6.1.-). Catalysed by nucleoside triphosphate diphosphatase: C7V42_15620; nucleoside triphosphate pyrophosphatase: C7V42_14155.
- CMP <=> Cytosine. CMP + H2O <=> Cytosine + D-Ribose 5-phosphate (R00510, EC 3.2.2.10). Catalysed by pyrimidine/purine-5'-nucleotide nucleosidase: C7V42_13590.
- CMP <=> Cytidine. CMP + H2O <=> Cytidine + Orthophosphate (R00511, EC 3.1.3.5). Catalysed by 5'-nucleotidase: C7V42_08635; 5'/3'-nucleotidase: C7V42_13360.
- Uracil <=> Cytosine. Cytosine + H2O <=> Uracil + Ammonia (R00974, EC 3.5.4.1). Catalysed by cytosine/creatinine deaminase: C7V42_03430.
- CDP <=> CMP. ATP + CMP <=> ADP + CDP (R00512, EC 2.7.4.25). Catalysed by CMP/dCMP kinase: C7V42_10675.
- dCTP <=> dUTP. dCTP + H2O <=> dUTP + Ammonia (R02325, EC 3.5.4.13). Catalysed by dCTP deaminase: C7V42_13995.
- dUDP <=> dUMP. ATP + dUMP <=> ADP + dUDP (R02098, EC 2.7.4.9). Catalysed by dTMP kinase: C7V42_20495.
- L-Serine <=> D-Serine (R00589, EC 5.1.1.10). Catalysed by amino-acid racemase: C7V42_12935.
- L-Serine <=> Dehydroalanine. L-Serine <=> Dehydroalanine + H2O (R00590, EC 4.3.1.17). Catalysed by L-serine dehydratase: C7V42_15480.
- L-Serine <=> L-Cysteine. L-Serine + Hydrogen sulfide <=> L-Cysteine + H2O (R00891, EC 4.2.1.22). Catalysed by cystathionine beta-synthase: C7V42_18485.
- L-Serine <=> 5,10-Methylenetetrahydromethanopterin. L-Serine + 5,6,7,8-Tetrahydromethanopterin <=> 5,10-Methylenetetrahydromethanopterin + Glycine + H2O (R09099, EC 2.1.2.1). Catalysed by glycine hydroxymethyltransferase: glyA.
- N-Acetyl-D-glucosamine <=> N-Acetyl-alpha-D-glucosamine 1-phosphate. N-Acetyl-D-glucosamine + ATP <=> N-Acetyl-alpha-D-glucosamine 1-phosphate + ADP (R08968, EC 2.7.1.162, 2.7.1.-). Catalysed by N-acetylmuramate 1-kinase: C7V42_15075.
- Chitobiose <=> N-Acetyl-D-glucosamine. Chitobiose + H2O <=> 2 N-Acetyl-D-glucosamine (R00022, EC 3.2.1.52). Catalysed by beta-N-acetylhexosaminidase: C7V42_07220.
- Uroporphyrinogen I <=> Coproporphyrinogen I. Uroporphyrinogen I <=> Coproporphyrinogen I + 4 CO2 (R04972, EC 4.1.1.37). Catalysed by uroporphyrinogen decarboxylase: C7V42_15425.
- Heme <=> Heme O. Heme + H2O + trans,trans-Farnesyl diphosphate <=> Heme O + Diphosphate (R07411, EC 2.5.1.141). Catalysed by heme o synthase: C7V42_19950.
- Heme O <=> Heme A. Heme O + H2O + 2 Acceptor <=> Heme A + 2 Reduced acceptor (R07412, EC 1.17.99.9). Catalysed by heme a synthase: C7V42_19955.
- Hydroxyproline <=> L-1-Pyrroline-3-hydroxy-5-carboxylate. Hydroxyproline + NAD+ <=> L-1-Pyrroline-3-hydroxy-5-carboxylate + NADH + H+ (R03291, EC 1.5.1.2). Catalysed by pyrroline-5-carboxylate reductase: C7V42_14935.
- Hydroxyproline <=> L-1-Pyrroline-3-hydroxy-5-carboxylate. Hydroxyproline + NADP+ <=> L-1-Pyrroline-3-hydroxy-5-carboxylate + NADPH + H+ (R03293, EC 1.5.1.2). Catalysed by pyrroline-5-carboxylate reductase: C7V42_14935.
- alpha-D-Ribose 1-phosphate <=> D-Ribose 5-phosphate (R01057, EC 5.4.2.2). Catalysed by phosphomannomutase / phosphoglucomutase: C7V42_18355, C7V42_20120.
- UMP <=> UTP. UTP + H2O <=> UMP + Diphosphate (R00662, EC 3.6.1.9, 3.6.1.-). Catalysed by nucleoside triphosphate diphosphatase: C7V42_15620; nucleoside triphosphate pyrophosphatase: C7V42_14155; UTP pyrophosphatase: C7V42_07330.
- UMP <=> Uridine. UMP + H2O <=> Uridine + Orthophosphate (R00963, EC 3.1.3.5). Catalysed by 5'-nucleotidase: C7V42_08635; 5'/3'-nucleotidase: C7V42_13360.
- UMP <=> Uracil. UMP + Diphosphate <=> Uracil + 5-Phospho-alpha-D-ribose 1-diphosphate (R00966, EC 2.4.2.9). Catalysed by uracil phosphoribosyltransferase: C7V42_09620.
